Pyrimidine metabolism in Companilactobacillus farciminis
Subsystem of Lactobacillus farciminis strain CNCM-I-3699-S (Tjmoutinho/Lactobacillus), a genome-scale metabolic model of Companilactobacillus farciminis. It holds 28 reactions and 32 genes.
The model file names no subsystems; reactions are grouped by the subsystem or pathway that their identifiers have in BiGG, VMH, KEGG or MetaCyc, so a group may be only a fragment of its pathway.

1. ATP:CMP phosphotransferase, EC 2.7.4.14, 2.7.4.25
   ATP + CMP + H+ ⇌ ADP + CDP  (cytosol)
   Genes: 1612_._27_._peg_._2101

2. 2'-Deoxycytidine diphosphate:oxidized-thioredoxin 2'-oxidoreductase, EC 1.17.4.1
   CDP + trdrd → H2O + dCDP + trdox  (cytosol)
   Genes: 1612_._27_._peg_._854 and 1612_._27_._peg_._855 and 1612_._27_._peg_._856

3. ATP:dCMP phosphotransferase, EC 2.7.4.14, 2.7.4.25
   ATP + H+ + dCMP ⇌ ADP + dCDP  (cytosol)
   Genes: 1612_._27_._peg_._2101

4. NADPH:oxidized-thioredoxin oxidoreductase, EC 1.6.4.5, 1.8.1.9
   NADPH + H+ + trdox ⇌ NADP + trdrd  (cytosol)
   Genes: 1612_._27_._peg_._1510 or 1612_._27_._peg_._158 or 1612_._27_._peg_._764 or 1612_._27_._peg_._901

5. 2'-Deoxyuridine 5'-triphosphate:oxydized-thioredoxin 2'-oxidoreductase, EC 1.17.4.2
   CTP + trdrd → H2O + dCTP + trdox  (cytosol)
   Genes: 1612_._27_._peg_._1563

6. 2'-Deoxyuridine 5'-triphosphate:oxydized-thioredoxin 2'-oxidoreductase, EC 1.17.4.2
   UTP + trdrd → H2O + dUTP + trdox  (cytosol)
   Genes: 1612_._27_._peg_._1563

7. dUTP nucleotidohydrolase, EC 3.6.1.19, 3.6.1.23
   H2O + dUTP → PPi + 2 H+ + dUMP  (cytosol)
   Genes: 1612_._27_._peg_._258 or 1612_._27_._peg_._1476

8. ATP:deoxyuridine 5'-phosphotransferase, EC 2.7.1.21
   ATP + Deoxyuridine ⇌ ADP + H+ + dUMP  (cytosol)
   Genes: 1612_._27_._peg_._2298

9. ATP:dUMP phosphotransferase, EC 2.7.4.4, 2.7.4.9
   ATP + H+ + dUMP ⇌ ADP + dUDP  (cytosol)
   Genes: 1612_._27_._peg_._1750

10. 5,10-Methylenetetrahydrofolate:dUMP C-methyltransferase, EC 2.1.1.45
   5-10-Methylenetetrahydrofolate + dUMP → dTMP + Dihydrofolate  (cytosol)
   Genes: 1612_._27_._peg_._2086

11. ATP:thymidine 5'-phosphotransferase, EC 2.7.1.21
   ATP + Thymidine ⇌ ADP + H+ + dTMP  (cytosol)
   Genes: 1612_._27_._peg_._2298

12. ATP:dTMP phosphotransferase, EC 2.7.4.12, 2.7.4.13, 2.7.4.9
   ATP + H+ + dTMP ⇌ ADP + dTDP  (cytosol)
   Genes: 1612_._27_._peg_._236

13. 2'-Deoxyuridine 5'-diphosphate:oxidized-thioredoxin 2'-oxidoreductase, EC 1.17.4.1
   UDP + trdrd → H2O + dUDP + trdox  (cytosol)
   Genes: 1612_._27_._peg_._854 and 1612_._27_._peg_._855 and 1612_._27_._peg_._856

14. Cytosine aminohydrolase, EC 3.5.4.1
   H2O + H+ + Cytosine → NH3 + Uracil  (cytosol)
   Genes: 1612_._27_._peg_._470

15. uracil hydro-lyase (adding D-ribose 5-phosphate;pseudouridine-5'-phosphate-forming), EC 3.2.-.-, 4.2.1.70
   Uracil + ribose-5-phosphate → H2O + Pseudouridine 5'-phosphate  (cytosol)
   Genes: 1612_._27_._peg_._1997 and 1612_._27_._peg_._2104

16. UMP:diphosphate phospho-alpha-D-ribosyltransferase, EC 2.4.2.9
   Uracil + PRPP → PPi + H+ + UMP  (cytosol)
   Genes: 1612_._27_._peg_._1998 and 1612_._27_._peg_._2294

17. ATP:UMP phosphotransferase, EC 2.7.4.14, 2.7.4.22, 2.7.4.4
   ATP + H+ + UMP ⇌ ADP + UDP  (cytosol)
   Genes: 1612_._27_._peg_._336 or 1612_._27_._peg_._1750

18. Orotidine-5'-phosphate:diphosphate phospho-alpha-D-ribosyl-transferase, EC 2.4.2.10
   PRPP + Orotate → PPi + H+ + Orotidylic acid  (cytosol)
   Genes: 1612_._27_._peg_._2199 or 1612_._27_._peg_._1796

19. orotidine-5'-phosphate carboxy-lyase (UMP-forming), EC 4.1.1.23
   H+ + Orotidylic acid → CO2 + UMP  (cytosol)
   Genes: 1612_._27_._peg_._2200

20. (S)-Dihydroorotate amidohydrolase, EC 3.5.2.3
   H2O + S-Dihydroorotate ⇌ H+ + N-Carbamoyl-L-aspartate  (cytosol)
   Genes: 1612_._27_._peg_._2201

21. ITP:cytidine 5'-phosphotransferase, EC 2.7.1.48
   ITP + Cytidine ⇌ CMP + H+ + IDP  (cytosol)
   Genes: 1612_._27_._peg_._2101

22. UTP:L-glutamine amido-ligase (ADP-forming), EC 6.3.4.2
   H2O + ATP + L-Glutamine + UTP → ADP + Phosphate + L-Glutamate + CTP + 2 H+  (cytosol)
   Genes: 1612_._27_._peg_._391 or 1612_._27_._peg_._1057

23. UTP:ammonia ligase(ADP-forming), EC 6.3.4.2
   ATP + NH3 + UTP ⇌ ADP + Phosphate + CTP + 2 H+  (cytosol)
   Genes: 1612_._27_._peg_._391 or 1612_._27_._peg_._1057

24. 5-Methylcytosine aminohydrolase, EC 3.5.4.1
   H2O + H+ + 5-Methylcytosine → NH3 + Thymine  (cytosol)
   Genes: 1612_._27_._peg_._470

25. hydrogen-carbonate:L-glutamine amido-ligase (ADP-forming, carbamate-phosphorylating), EC 6.3.5.5
   H2O + 2 ATP + L-Glutamine + H2CO3 → 2 ADP + Phosphate + L-Glutamate + 2 H+ + Carbamoylphosphate  (cytosol)
   Genes: (1612_._27_._peg_._1030 or 1612_._27_._peg_._1999) and 1612_._27_._peg_._1031

26. Carbamoyl-phosphate:L-aspartate carbamoyltransferase, EC 2.1.3.2
   L-Aspartate + Carbamoylphosphate → Phosphate + H+ + N-Carbamoyl-L-aspartate  (cytosol)
   Genes: 1612_._27_._peg_._2202

27. Deoxycytidine aminohydrolase, EC 3.5.4.14, 3.5.4.5
   H2O + H+ + Deoxycytidine → NH3 + Deoxyuridine  (cytosol)
   Genes: 1612_._27_._peg_._1743

28. Cytidine aminohydrolase, EC 3.5.4.5
   H2O + H+ + Cytidine → NH3 + Uridine  (cytosol)
   Genes: 1612_._27_._peg_._1743

Genes: 1612_._27_._peg_._2101, 1612_._27_._peg_._1563, 1612_._27_._peg_._2200, 1612_._27_._peg_._470, 1612_._27_._peg_._2199, 1612_._27_._peg_._1796, 1612_._27_._peg_._2201, 1612_._27_._peg_._2298, 1612_._27_._peg_._1997, 1612_._27_._peg_._2104, 1612_._27_._peg_._1998, 1612_._27_._peg_._2294, 1612_._27_._peg_._391, 1612_._27_._peg_._1057, 1612_._27_._peg_._2202, 1612_._27_._peg_._1030, 1612_._27_._peg_._1999, 1612_._27_._peg_._1031, 1612_._27_._peg_._1750, 1612_._27_._peg_._1743, 1612_._27_._peg_._854, 1612_._27_._peg_._855, 1612_._27_._peg_._856, 1612_._27_._peg_._336, 1612_._27_._peg_._258, 1612_._27_._peg_._1476, 1612_._27_._peg_._236, 1612_._27_._peg_._1510, 1612_._27_._peg_._158, 1612_._27_._peg_._764, 1612_._27_._peg_._901, 1612_._27_._peg_._2086